Pathway: Vancomycin resistance - Paenibacillus sp. lzh-N1
KEGG pathway plzh01502
Organism: Paenibacillus sp. lzh-N1 (Prokaryotes > Bacteria > Bacilli > Paenibacillus)
The steps and any description are KEGG's general ones. This genome's genes are matched to them by orthology.
Only part of this genome's gene assignments is listed here.
Class: Human Diseases > Drug resistance: antimicrobial

Vancomycin (VCM) is a glycopeptide antibiotic agent that inhibits the synthesis of peptidolgycan in the production of bacterial cell walls. It is active in most Gram-positive bacteria and acts by binding to the D-Ala-D-Ala C-terminus of pentapeptide, thus blocking the addition of subunits to the peptidoglycan backbone. The resistance to VCM was first described among enterococci in the late 1980s in Europe. Subsequently, vancomycin-resistant enteococci (VRE) have been observed in many countries. The genes encoding resistance are carried on plasmids that can tranfer themselves from cell to cell and on tranponsons that can jump from plamids to the chromosome. Up to now, at least six resistance operon types are characterized, namely VanA, VanB, VanC, VanD, VanE and VanG. The VanA and VanB operons are detected on plasmids or in the chromosome, whereas the rest are found in the chromosome. In addition, Streptomyces, which is non-pathogenic, non-glycopeptide-producing actinomycete, also shows high-level resistance to VCM. In Streptomyces, novel genes (vanK and vanJ) are characterized with no counterparts found in the resistance clusters of pathogenic bacteria. The expression of vancomycin resistance pathway is induced by the VanS-VanR two component system, and D-Ala-D-Lac or D-Ala-D-Ser dipsipeptides are formed in place of D-Ala-D-Ala dipeptide. Thus, VCM cannot bind to pentadepsipeptide[D-Lac] or pentadepsipeptide[D-Ser]. The D-Ala-D-Lac variation shows high levels of resistance to VCM, especially in VanA type, wheras the D-Ala-D-Ser variation shows low levels of resistance. The modified pepidoglycan can interact with cross-linking enzymes (PBPs), thus cell wall is successfully formed.

Interactions and regulation (reference wiring, genes placed by orthology)
- Key: -> activation, -| inhibition, => induced expression, =| repressed expression, --- binding, -+- dissociation, ..> indirect effect, -/- lost interaction, ... state change.
- Vancomycin is linked to C0638_04435 [vanSB] (relation type not given)
- C0638_04435 [vanSB] -> C0638_21775 [vanRC] (phosphorylation)

Genes
- alr (C0638_01505): alanine racemase [K01775; EC 5.1.1.1]
- C0638_16755: UDP-N-acetylmuramoyl-tripeptide--D-alanyl-D-alanine ligase [K01929; EC 6.3.2.10]
- C0638_04435: HAMP domain-containing protein [K18345; EC 2.7.13.3]
- C0638_21775: DNA-binding response regulator [K18349]
